Phenylalanine, tyrosine and tryptophan biosynthesis in an organism or community that the file does not name
Subsystem of 1496.3137.PATRIC.KEGGprot.bhi (csbl/cdifficile_diet_interactions), a genome-scale metabolic model of an organism or community that the file does not name. It holds 18 reactions and 22 genes.
The model file names no subsystems; reactions are grouped by the subsystem or pathway that their identifiers have in BiGG, VMH, KEGG or MetaCyc, so a group may be only a fragment of its pathway.
Identifiers like bbay:A4V04_08065 are KEGG genes, often of other species, which seem to stand in for this genome's matching genes.

reaction | equation | compartment | EC | gene rule | PMID
rxn19253_c: L-Arogenate hydro-lyase (decarboxylating) | Pretyrosine + H+ → H2O + CO2 + L-Phenylalanine | cytosol | 4.2.1.51, 4.2.1.91 | bbay:A4V04_08065 or alq:C7Y71_000395 or lne:FZC33_18180 or ddn:DND132_2219 or ful:C4N20_13790 or cdf:CD630_18360 | -
rxn37694_c: L-arogenate:2-oxoglutarate aminotransferase | Oxaloacetate + Pretyrosine ⇌ L-Aspartate + Prephenate | cytosol | 2.6.1.57, 2.6.1.78 | cdf:CD630_23820 or mdv:C5Q96_00430 | -
rxn33346_c: Prephenate Dehydratase | Prephenate + H+ → H2O + CO2 + Phenylpyruvate | cytosol | 4.2.1.51, 4.2.1.91 | bbay:A4V04_08065 or alq:C7Y71_000395 or lne:FZC33_18180 or ddn:DND132_2219 or ful:C4N20_13790 or cdf:CD630_18360 | -
rxn33078_c: Prephenate Dehydrogenase | NAD + Prephenate → NADH + CO2 + p-hydroxyphenylpyruvate | cytosol | 1.3.1.12 | cdf:CD630_18390 | -
rxn38069_c: Dahpsyn-Rxn.N | H2O + Phosphoenolpyruvate + D-Erythrose4-phosphate → Phosphate + DAHP | cytosol | 2.5.1.54, 4.1.2.15 | cdf:CD630_14530 or cdc:CD196_1752 | -
rxn32559_c: 3-Dehydroquinate-Synthase-Rxn.D | DAHP → Phosphate + 5-Dehydroquinate | cytosol | 4.2.3.4 | cdf:CD630_18330 | -
rxn30580_c: 3-DEHYDROQUINATE-DEHYDRATASE-RXN | 5-Dehydroquinate ⇌ 3-Dehydroshikimate + H2O | cytosol | 4.2.1.10 | cdf:CD630_22170 | -
rxn04662_c: shikimate:NAD+ 3-oxidoreductase | Shikimate + NAD ⇌ NADH + H+ + 3-Dehydroshikimate | cytosol | 1.1.1.-, 1.1.1.282 | cdc:CD196_2549 | -
rxn27110_c: Shikimate 5-Dehydrogenase | NADP + Shikimate ⇌ NADPH + H+ + 3-Dehydroshikimate | cytosol | 1.1.1.25, 1.1.1.282 | cdc:CD196_2549 or fpla:A4U99_01790 or cdf:CD630_18370 or ptp:RCA23_c30470 | -
rxn04661_c: L-quinate:NADP+ 3-oxidoreductase | Quinate + NADP ⇌ NADPH + H+ + 5-Dehydroquinate | cytosol | 1.1.1.282 | cdc:CD196_2549 | -
rxn01363_c: L-Quinate:Nad+ 3-Oxidoreductase | Quinate + NAD ⇌ 5-Dehydroquinate + NADH + H+ | cytosol | 1.1.1.24, 1.1.1.282 | cdc:CD196_2549 | -
rxn38710_c: ATP:shikimate 3-phosphotransferase | ATP + Shikimate ⇌ 3-phosphoshikimate + ADP + H+ | cytosol | 2.7.1.71 | cdf:CD630_18380 | -
rxn33166_c: 3-Phosphoshikimate 1-Carboxyvinyltransferase | Phosphoenolpyruvate + 3-phosphoshikimate → Phosphate + 5-O--1-Carboxyvinyl-3-phosphoshikimate | cytosol | 2.5.1.19 | cdc:CD196_1754 | -
rxn32460_c: Chorismate Synthase | 5-O--1-Carboxyvinyl-3-phosphoshikimate → Chorismate + Phosphate | cytosol | 4.2.3.5 | cdc:CD196_1755 | -
rxn38043_c: ANS | L-Glutamine + Chorismate → Pyruvate + L-Glutamate + H+ + Anthranilate | cytosol | 4.1.3.27 | sen:SACE_5354 | -
rxn38274_c: ANPRT | Anthranilate + PRPP → N-5-phosphoribosyl-anthranilate + PPi + H+ | cytosol | 2.4.2.18 | daa:AKL17_1428 | -
rxn32242_c: Chorismate Pyruvate-Lyase (Amino-Accepting; Anthranilate-Forming) | NH3 + Chorismate → H2O + Pyruvate + H+ + Anthranilate | cytosol | 4.1.3.27 | sen:SACE_5354 | -
rxn33299_c: Chorismate Mutase | Chorismate → Prephenate | cytosol | 5.4.99.5 | cdf:CD630_18360 | -